# De Novo Triacylglycerol Biosynthesis TG(22:1(13Z)/16:1(9Z)/18:3(6Z,9Z,12Z)) (SMP0023514, PW024389)

Organism: Homo sapiens
Category: Metabolic

## Summary
A triglyceride (TG, triacylglycerol, TAG, or triacylglyceride) is an ester derived from glycerol and three fatty acids. Triglycerides are the main constituents of body fat in humans and other animals, as well as vegetable fat. They are also present in the blood to enable the bidirectional transference of adipose fat and blood glucose from the liver, and are a major component of human skin oils. (Wikipedia) De novo biosynthesis of triglycerides is also known as the phosphatidic acid pathway, and it is mainly associated with the liver and adipose tissue. All membrane-localized enzymes are coloured dark green in the image. First, dihydroxyacetone phosphate (or glycerone phosphate) from glycolysis is used by the cytosolic enzyme glycerol-3-phosphate dehydrogenase [NAD(+)] to synthesize sn-glycerol 3-phosphate. Second, the mitochondrial outer membrane enzyme glycerol-3-phosphate acyltransferase esterifies an acyl-group to the sn-1 position of sn-glycerol 3-phosphate to form 1-acyl-sn-glycerol 3-phosphate (lysophosphatidic acid or LPA). The next three steps are localized to the endoplasmic reticulum membrane. The enzyme 1-acyl-sn-glycerol-3-phosphate acyltransferase converts LPA into phosphatidic acid (1,2-diacyl-sn-glycerol 3-phosphate) by esterifying an acyl-group to the sn-2 position of the glycerol backbone. Next, magnesium-dependent phosphatidate phosphatase catalyzes the conversion of phosphatidic acid into diacylglycerol. Last, the enzyme diacylglycerol O-acyltransferase synthesizes triacylglycerol from diacylglycerol and a fatty acyl-CoA.

## Proteins
Glycerol-3-phosphate acyltransferase 1, mitochondrial (GPAM, Q9HCL2); Glycerol-3-phosphate dehydrogenase [NAD(+)], cytoplasmic (GPD1, P21695); 1-acyl-sn-glycerol-3-phosphate acyltransferase alpha (AGPAT1, Q99943); Diacylglycerol O-acyltransferase 1 (DGAT1, O75907); Phosphatidate phosphatase LPIN1 (LPIN1, Q14693)

## Metabolites
Coenzyme A; DG(22:1(13Z)/16:1(9Z)/0:0); Dihydroxyacetone phosphate; Erucoyl-CoA; Glycerol 3-phosphate; Hydrogen Ion; LPA(22:1(13Z)/0:0); NAD; NADH; PA(22:1(13Z)/16:1(9Z)); Palmitoleyl-CoA; Phosphate; TG(22:1(13Z)/16:1(9Z)/18:3(6Z,9Z,12Z)); Water; gamma-Linolenoyl-CoA

## Reactions
1. NADH + Dihydroxyacetone phosphate + Hydrogen Ion => NAD + Glycerol 3-phosphate; enzyme: Glycerol-3-phosphate dehydrogenase [NAD(+)], cytoplasmic (GPD1)
2. Glycerol 3-phosphate + Erucoyl-CoA => Coenzyme A + LPA(22:1(13Z)/0:0); enzyme: Glycerol-3-phosphate acyltransferase 1, mitochondrial (GPAM)
3. LPA(22:1(13Z)/0:0) + Palmitoleyl-CoA => Coenzyme A + PA(22:1(13Z)/16:1(9Z)); enzyme: 1-acyl-sn-glycerol-3-phosphate acyltransferase alpha (AGPAT1)
4. Water + PA(22:1(13Z)/16:1(9Z)) => DG(22:1(13Z)/16:1(9Z)/0:0) + Phosphate; enzyme: Phosphatidate phosphatase LPIN1 (LPIN1)
5. DG(22:1(13Z)/16:1(9Z)/0:0) + gamma-Linolenoyl-CoA => Coenzyme A + TG(22:1(13Z)/16:1(9Z)/18:3(6Z,9Z,12Z)); enzyme: Diacylglycerol O-acyltransferase 1 (DGAT1)

## Linked pathways
Glycolysis via Dihydroxyacetone phosphate

## References
PMID 18238778, PMID 21873652, PMID 16214399, PMID 8944226, PMID 24549054, PMID 7772607, PMID 14702039, PMID 17974005